Pathway: Folate biosynthesis - Staphylococcus aureus subsp. aureus VC40
KEGG pathway suv00790
Organism: Staphylococcus aureus subsp. aureus VC40 (Prokaryotes > Bacteria > Bacilli > Staphylococcus)
Genes are placed on KEGG's reference pathway by orthology. The organism may not use every step.
Class: Metabolism > Metabolism of cofactors and vitamins

[Tetrahydrofolate biosynthesis, GTP => THF (module M00126, complete in this genome)]
Step 1: GTP => Formamidopyrimidine nucleoside triphosphate. GTP + H2O <=> Formamidopyrimidine nucleoside triphosphate (R00428, EC 3.5.4.16). Catalysed by GTP cyclohydrolase IB: SAVC_02420.
Step 2: Formamidopyrimidine nucleoside triphosphate => 2,5-Diaminopyrimidine nucleoside triphosphate. Formamidopyrimidine nucleoside triphosphate + H2O <=> 2,5-Diaminopyrimidine nucleoside triphosphate + Formate (R05046, EC 3.5.4.16). Catalysed by GTP cyclohydrolase IB: SAVC_02420.
Step 3: 2,5-Diaminopyrimidine nucleoside triphosphate <=> 2,5-Diamino-6-(5'-triphosphoryl-3',4'-trihydroxy-2'-oxopentyl)-amino-4-oxopyrimidine (R05048, EC 3.5.4.16). Catalysed by GTP cyclohydrolase IB: SAVC_02420.
Step 4: 2,5-Diamino-6-(5'-triphosphoryl-3',4'-trihydroxy-2'-oxopentyl)-amino-4-oxopyrimidine => 7,8-Dihydroneopterin 3'-triphosphate. 7,8-Dihydroneopterin 3'-triphosphate + H2O <=> 2,5-Diamino-6-(5'-triphosphoryl-3',4'-trihydroxy-2'-oxopentyl)-amino-4-oxopyrimidine (R04639, EC 3.5.4.16). Catalysed by GTP cyclohydrolase IB: SAVC_02420.
Step 5: 7,8-Dihydroneopterin 3'-triphosphate => Dihydroneopterin phosphate. Reaction R04638. No gene is listed for this step.
Step 6: Dihydroneopterin phosphate => 7,8-Dihydroneopterin. Reaction R04621. No gene is listed for this step.
  Alternative to steps 5-6: 7,8-Dihydroneopterin 3'-triphosphate => 7,8-Dihydroneopterin. 7,8-Dihydroneopterin 3'-triphosphate + 3 H2O <=> 7,8-Dihydroneopterin + 3 Orthophosphate (R04620, EC 3.1.3.1). Catalysed by alkaline phosphatase: SAVC_12010.
Step 7: 7,8-Dihydroneopterin => 6-(Hydroxymethyl)-7,8-dihydropterin. 7,8-Dihydroneopterin <=> Glycolaldehyde + 6-(Hydroxymethyl)-7,8-dihydropterin (R03504, EC 4.1.2.25). Catalysed by 7,8-dihydroneopterin aldolase/epimerase/oxygenase: SAVC_02160.
Step 8: 6-(Hydroxymethyl)-7,8-dihydropterin => 6-Hydroxymethyl-7,8-dihydropterin diphosphate. ATP + 6-(Hydroxymethyl)-7,8-dihydropterin <=> AMP + 6-Hydroxymethyl-7,8-dihydropterin diphosphate (R03503, EC 2.7.6.3). Catalysed by 2-amino-4-hydroxy-6-hydroxymethyldihydropteridine diphosphokinase: SAVC_02165.
Step 9: From the product of step 7: 6-(Hydroxymethyl)-7,8-dihydropterin => Dihydropteroate. 6-(Hydroxymethyl)-7,8-dihydropterin + 4-Aminobenzoate <=> Dihydropteroate + H2O (R03066, EC 2.5.1.15). Catalysed by dihydropteroate synthase: SAVC_02155.
Step 10: From the product of step 8: 6-Hydroxymethyl-7,8-dihydropterin diphosphate => Dihydropteroate. 6-Hydroxymethyl-7,8-dihydropterin diphosphate + 4-Aminobenzoate <=> Diphosphate + Dihydropteroate (R03067, EC 2.5.1.15). Catalysed by dihydropteroate synthase: SAVC_02155.
Step 11: Dihydropteroate => Dihydrofolate. ATP + Dihydropteroate + L-Glutamate <=> ADP + Orthophosphate + Dihydrofolate (R02237, EC 6.3.2.12, 6.3.2.17). Catalysed by dihydrofolate synthase / folylpolyglutamate synthase: SAVC_07525.
Step 12: Dihydrofolate <=> Tetrahydrofolate. Tetrahydrofolate + NAD+ <=> Dihydrofolate + NADH + H+ (R00936, EC 1.5.1.3). Catalysed by dihydrofolate reductase: SAVC_06380. Alternatively: Tetrahydrofolate + NADP+ <=> Dihydrofolate + NADPH + H+ (R00939, EC 1.5.1.3). Catalysed by dihydrofolate reductase: SAVC_06380.

[PreQ1 biosynthesis, GTP => 7-Aminomethyl-7-deazaguanine (module M00988, complete in this genome)]
Step 1: GTP => Formamidopyrimidine nucleoside triphosphate. Reaction R00428 (SAVC_02420), as in step 1 of module M00126.
Step 2: Formamidopyrimidine nucleoside triphosphate => 2,5-Diaminopyrimidine nucleoside triphosphate. Reaction R05046 (SAVC_02420), as in step 2 of module M00126.
Step 3: 2,5-Diaminopyrimidine nucleoside triphosphate => 2,5-Diamino-6-(5'-triphosphoryl-3',4'-trihydroxy-2'-oxopentyl)-amino-4-oxopyrimidine. Reaction R05048 (SAVC_02420), as in step 3 of module M00126.
Step 4: 2,5-Diamino-6-(5'-triphosphoryl-3',4'-trihydroxy-2'-oxopentyl)-amino-4-oxopyrimidine => 7,8-Dihydroneopterin 3'-triphosphate. Reaction R04639 (SAVC_02420), as in step 4 of module M00126.
Step 5: 7,8-Dihydroneopterin 3'-triphosphate => 6-Carboxy-5,6,7,8-tetrahydropterin. 7,8-Dihydroneopterin 3'-triphosphate + H2O <=> 6-Carboxy-5,6,7,8-tetrahydropterin + Acetaldehyde + Triphosphate (R09959, EC 4.1.2.50). Catalysed by 6-pyruvoyltetrahydropterin/6-carboxytetrahydropterin synthase: SAVC_03190.
Step 6: 6-Carboxy-5,6,7,8-tetrahydropterin => 7-Carboxy-7-carbaguanine. 6-Carboxy-5,6,7,8-tetrahydropterin <=> 7-Carboxy-7-carbaguanine + Ammonia (R10002, EC 4.3.99.3). Catalysed by 7-carboxy-7-deazaguanine synthase: SAVC_03185.
Step 7: 7-Carboxy-7-carbaguanine => 7-Cyano-7-carbaguanine. 2 ATP + Ammonia + 7-Carboxy-7-carbaguanine <=> 2 AMP + 2 Diphosphate + 7-Cyano-7-carbaguanine (R09978, EC 6.3.4.20). Catalysed by 7-cyano-7-deazaguanine synthase: SAVC_03195.
Step 8: 7-Cyano-7-carbaguanine => 7-Aminomethyl-7-carbaguanine. 7-Aminomethyl-7-carbaguanine + 2 NADP+ <=> 7-Cyano-7-carbaguanine + 2 NADPH + 2 H+ (R07605, EC 1.7.1.13). Catalysed by 7-cyano-7-deazaguanine reductase: SAVC_03275.

[Molybdenum cofactor biosynthesis, GTP => molybdenum cofactor (module M00880, complete in this genome)]
Step 1: GTP => (8S)-3',8-Cyclo-7,8-dihydroguanosine 5'-triphosphate. GTP + S-Adenosyl-L-methionine + Reduced acceptor <=> (8S)-3',8-Cyclo-7,8-dihydroguanosine 5'-triphosphate + 5'-Deoxyadenosine + L-Methionine + Acceptor (R09394, EC 4.1.99.22). Catalysed by GTP 3',8-cyclase: SAVC_10205.
Step 2: (8S)-3',8-Cyclo-7,8-dihydroguanosine 5'-triphosphate => Precursor Z. (8S)-3',8-Cyclo-7,8-dihydroguanosine 5'-triphosphate + H2O <=> Precursor Z + Diphosphate (R11372, EC 4.6.1.17). Catalysed by cyclic pyranopterin monophosphate synthase: moaC (SAVC_10235).
Step 3: Precursor Z => Molybdopterin. Precursor Z + 2 Thiocarboxy-[sulfur-carrier protein] <=> Molybdopterin + 2 Sulfur-carrier protein (R09395, EC 2.8.1.12). Catalysed by molybdopterin synthase catalytic subunit: SAVC_10220.
Step 4: Molybdopterin => Adenylated molybdopterin. ATP + Molybdopterin <=> Diphosphate + Adenylated molybdopterin (R09726, EC 2.7.7.75). Catalysed by molybdopterin adenylyltransferase: SAVC_10240.
Step 5: Adenylated molybdopterin => Molybdoenzyme molybdenum cofactor. Adenylated molybdopterin + Molybdate <=> Molybdoenzyme molybdenum cofactor + AMP + H2O (R09735, EC 2.10.1.1). Catalysed by molybdopterin molybdotransferase: SAVC_10230.

[Further reactions]
  GTP => 2,5-Diamino-6-(5-phospho-D-ribosylamino)pyrimidin-4(3H)-one. GTP + 4 H2O <=> Formate + 2,5-Diamino-6-(5-phospho-D-ribosylamino)pyrimidin-4(3H)-one + 2 Orthophosphate (R00425, EC 3.5.4.25). Catalysed by 3,4-dihydroxy 2-butanone 4-phosphate synthase / GTP cyclohydrolase II: SAVC_08050.
  7,8-Dihydroneopterin 3'-triphosphate => 6-Pyruvoyltetrahydropterin. 7,8-Dihydroneopterin 3'-triphosphate <=> 6-Pyruvoyltetrahydropterin + Triphosphate (R04286, EC 4.2.3.12). Catalysed by 6-pyruvoyltetrahydropterin/6-carboxytetrahydropterin synthase: SAVC_03190.
  7,8-Dihydroneopterin => 7,8-Dihydroxanthopterin. 7,8-Dihydroneopterin + Oxygen <=> 7,8-Dihydroxanthopterin + Formate + Glycolaldehyde (R11037, EC 1.13.11.81). Catalysed by 7,8-dihydroneopterin aldolase/epimerase/oxygenase: SAVC_02160.
  7,8-Dihydroneopterin <=> 7,8-Dihydromonapterin (R11073, EC 5.1.99.8). Catalysed by 7,8-dihydroneopterin aldolase/epimerase/oxygenase: SAVC_02160.
  Dihydrofolate <=> Folate. Dihydrofolate + NAD+ <=> Folate + NADH + H+ (R02235, EC 1.5.1.3). Catalysed by dihydrofolate reductase: SAVC_06380.
  Folate => Tetrahydrofolate. Tetrahydrofolate + 2 NAD+ <=> Folate + 2 NADH + 2 H+ (R00937, EC 1.5.1.3). Catalysed by dihydrofolate reductase: SAVC_06380.
  Tetrahydrofolate <=> THF-L-glutamate. ATP + Tetrahydrofolate + L-Glutamate <=> ADP + Orthophosphate + THF-L-glutamate (R00942, EC 6.3.2.17). Catalysed by dihydrofolate synthase / folylpolyglutamate synthase: SAVC_07525.
  Folate => Tetrahydrofolate. Tetrahydrofolate + 2 NADP+ <=> Folate + 2 NADPH + 2 H+ (R00940, EC 1.5.1.3). Catalysed by dihydrofolate reductase: SAVC_06380.
  Dihydrofolate <=> Folate. Dihydrofolate + NADP+ <=> Folate + NADPH + H+ (R02236, EC 1.5.1.3). Catalysed by dihydrofolate reductase: SAVC_06380.
  7,8-Dihydrobiopterin => Tetrahydrobiopterin. Tetrahydrobiopterin + NADP+ <=> 7,8-Dihydrobiopterin + NADPH + H+ (R11765, EC 1.5.1.3). Catalysed by dihydrofolate reductase: SAVC_06380.
  Molybdoenzyme molybdenum cofactor => Guanylyl molybdenum cofactor. Molybdoenzyme molybdenum cofactor + GTP <=> Guanylyl molybdenum cofactor + Diphosphate (R11581, EC 2.7.7.77). Catalysed by molybdenum cofactor guanylyltransferase: mobA (SAVC_10210).
  Chorismate => 4-Amino-4-deoxychorismate. Chorismate + L-Glutamine <=> 4-Amino-4-deoxychorismate + L-Glutamate (R01716, EC 2.6.1.85). Catalysed by para-aminobenzoate synthetase component II: SAVC_03200; para-aminobenzoate synthetase component I: SAVC_03205.
  4-Amino-4-deoxychorismate => 4-Aminobenzoate. 4-Amino-4-deoxychorismate <=> 4-Aminobenzoate + Pyruvate (R05553, EC 4.1.3.38). Catalysed by 4-amino-4-deoxychorismate lyase: SAVC_03210.
  THF-polyglutamate <=> THF-polyglutamate. ATP + THF-polyglutamate(n) + L-Glutamate <=> ADP + Orthophosphate + THF-polyglutamate(n+1) (R04241, EC 6.3.2.17). Catalysed by dihydrofolate synthase / folylpolyglutamate synthase: SAVC_07525.

[Compounds on the reference map, across all species]
GTP; Tetrahydrofolate; 5-Phospho-alpha-D-ribose 1-diphosphate; 4-Hydroxybenzoate; Chorismate; Glycolaldehyde; Dihydrobiopterin; Tetrahydrobiopterin; Dihydrofolate; Folate; 4-Aminobenzoate; Sepiapterin; Dihydropteroate; 5,6,7,8-Tetrahydromethanopterin; 6-(Hydroxymethyl)-7,8-dihydropterin; 2,5-Diamino-6-(5-phospho-D-ribosylamino)pyrimidin-4(3H)-one; Pyrimidodiazepine; 7,8-Dihydrobiopterin; THF-polyglutamate; 6-Pyruvoyltetrahydropterin; 6-Lactoyl-5,6,7,8-tetrahydropterin; 6-Hydroxymethyl-7,8-dihydropterin diphosphate; 7,8-Dihydroneopterin; 7,8-Dihydroneopterin 3'-triphosphate; Formamidopyrimidine nucleoside triphosphate; 2,5-Diaminopyrimidine nucleoside triphosphate; Molybdopterin; Dihydroneopterin phosphate; Neopterin; 7,8-Dihydromethanopterin; 2,5-Diamino-6-(5'-triphosphoryl-3',4'-trihydroxy-2'-oxopentyl)-amino-4-oxopyrimidine; Biopterin; THF-L-glutamate; 4-Amino-4-deoxychorismate; 4a-Hydroxytetrahydrobiopterin; 7-Cyano-7-carbaguanine; 7-Aminomethyl-7-carbaguanine; Molybdoenzyme molybdenum cofactor; Precursor Z; Tetrahydrosarcinapterin; Adenylated molybdopterin; Guanylyl molybdenum cofactor; 6-Carboxy-5,6,7,8-tetrahydropterin; 7-Carboxy-7-carbaguanine; L-threo-Tetrahydrobiopterin; 4-(beta-D-Ribofuranosyl)aniline 5'-phosphate; N-[(7,8-Dihydropterin-6-yl)methyl]-4-(beta-D-ribofuranosyl)aniline 5'-phosphate; 7,8-Dihydroneopterin 2'-phosphate; 7,8-Dihydroneopterin 2',3'-cyclic phosphate; 5,6,7,8-Tetrahydromonapterin; 7,8-Dihydromonapterin; 7,8-Dihydroxanthopterin; 7,8-Dihydromonapterin 3'-triphosphate; 4-(beta-D-Ribofuranosyl)phenol 5'-phosphate; (8S)-3',8-Cyclo-7,8-dihydroguanosine 5'-triphosphate; Cytidylyl molybdenum cofactor; Thio-molybdenum cofactor; 6-(1'-Hydroxy-2'-oxopropyl)-tetrahydropterin

[Modules complete in this genome]
  Tetrahydrofolate biosynthesis, GTP => THF (M00126)
  Molybdenum cofactor biosynthesis, GTP => molybdenum cofactor (M00880)
  PreQ1 biosynthesis, GTP => 7-Aminomethyl-7-deazaguanine (M00988)

[Related pathways]
  Purine metabolism; Benzoate degradation; Phenylalanine, tyrosine and tryptophan biosynthesis; One carbon pool by folate; Methane metabolism
